Path2Models BMID000000141497: Pentose and glucuronate interconversions
Organism: Acidithiobacillus ferrooxidans (strain ATCC 23270 / DSM 14882 / NCIB 8455)
4 reactions and 12 genes.
The model assigns no subsystems; reactions are grouped by the KEGG pathway of their KEGG reaction, so a group may be only a fragment of its pathway. Arrows are two-way because the pipeline did not curate directions.

1. D-Ribulose-5-phosphate 3-epimerase (MNXR4653_i), EC 5.1.3.1
   D-xylulose 5-phosphate(2-) <=> D-ribulose 5-phosphate(2-)  (intracellular)
   Genes: rpe or MetaCyc_GH3S_3242_MONOMER

2. UTP:alpha-D-glucose-1-phosphate uridylyltransferase (MNXR37123_i), EC 2.7.7.9
   H(+) + diphosphate(3-) + UDP-D-glucose(2-) <=> H(+) + UTP (3-) + alpha-D-glucose 1-phosphate(2-)  (intracellular)
   Genes: galU or MetaCyc_GH3S_445_MONOMER

3. UDP-glucose:NAD+ 6-oxidoreductase (MNXR24865_i), EC 1.1.1.22
   H2O + UDP-D-glucose(2-) + 2 NAD(+) <=> 3 H(+) + 2 NADH(2-) + UDP-alpha-D-glucuronate(3-)  (intracellular)
   Genes: AFE_RS02905 or AFE_RS06305 or AFE_RS06595 or MetaCyc_GH3S_618_MONOMER or MetaCyc_GH3S_1341_MONOMER or MetaCyc_GH3S_1403_MONOMER

4. 2,5-dioxopentanoate:NADP+ 5-oxidoreductase (MNXR5727_i), EC 1.2.1.-, 1.2.1.26, 1.2.1.3
   H2O + NADP(+) + 2,5-dioxopentanoate <=> 2 H(+) + 2-oxoglutarate + NADPH  (intracellular)
   Genes: adh or exaC

Genes: rpe, MetaCyc_GH3S_3242_MONOMER, galU, MetaCyc_GH3S_445_MONOMER, AFE_RS02905, AFE_RS06305, AFE_RS06595, MetaCyc_GH3S_618_MONOMER, MetaCyc_GH3S_1341_MONOMER, MetaCyc_GH3S_1403_MONOMER, adh, exaC